Path2Models BMID000000142496: Purine metabolism
Organism: Tistrella mobilis (strain KA081020-065)
78 reactions and 65 genes.
The model assigns no subsystems; reactions are grouped by the KEGG pathway of their KEGG reaction, so a group may be only a fragment of its pathway. Arrows are two-way because the pipeline did not curate directions.

- pyruvate + ATP <-> H(+) + ADP + phosphoenolpyruvate in the intracellular. ATP:pyruvate 2-O-phosphotransferase (EC 2.7.1.40), encoded by TMO_1896 or TMO_1842.
- H(+) + pyruvate + GTP <-> H(+) + GDP(2-) + phosphoenolpyruvate in the intracellular. GTP:pyruvate 2-O-phosphotransferase (EC 2.7.1.40), encoded by TMO_1896 or TMO_1842.
- thioredoxin + GDP(2-) <-> thioredoxin disulfide + H2O + dGDP in the intracellular. 2'-Deoxyguanosine 5'-diphosphate:oxidized-thioredoxin 2'-oxidoreductase (EC 1.17.4.1), encoded by TMO_2409 or TMO_2410 or TMO_c0471 or TMO_c0741.
- dGDP + ADP <-> ATP + dGMP(2-) in the intracellular. ATP:dGMP phosphotransferase (EC 2.7.4.12, 2.7.4.8), encoded by TMO_1854.
- H2O + dGMP(2-) <-> 2'-deoxyguanosine + phosphate in the intracellular. 2'-Deoxyguanosine 5'-monophosphate phosphohydrolase (EC 3.1.3.2, 3.1.3.31, 3.1.3.5, 3.1.3.6, 3.6.1.11), encoded by TMO_0640 or TMO_1540.
- H2O + dGTP(3-) <-> H(+) + triphosphate(4-) + 2'-deoxyguanosine in the intracellular. dGTP triphosphohydrolase (EC 3.1.5.1), encoded by TMO_1507.
- H(+) + dGMP(2-) + ADP <-> ATP + 2'-deoxyguanosine in the intracellular. ATP:deoxyguanosine 5'-phosphotransferase (EC 2.7.1.113, 2.7.1.74), encoded by TMO_0640 or TMO_1540.
- H2O + dGTP(3-) <-> H(+) + diphosphate(3-) + dGMP(2-) in the intracellular. 2'-Deoxyguanosine 5'-triphosphate diphosphohydrolase (EC 3.5.4.25, 3.6.1.-, 3.6.1.19, 3.6.1.23, 3.6.1.55, 3.6.1.56), encoded by TMO_3470.
- H2O + L-glutamine zwitterion + 5-phosphoribosyl diphosphate <-> diphosphate(3-) + 5-phosphonato-D-ribosylaminium(1-) + L-glutamate in the intracellular. 5-phosphoribosylamine:diphosphate phospho-alpha-D-ribosyltransferase (glutamate-amidating) (EC 2.4.2.14), encoded by TMO_1879.
- H2O + 5'-xanthylate(2-) + ATP + L-glutamine zwitterion <-> 2 H(+) + diphosphate(3-) + GMP(3-) + AMP + L-glutamate in the intracellular. Xanthosine-5'-phosphate:L-glutamine amido-ligase (AMP-forming) (EC 6.3.4.1, 6.3.5.2), encoded by TMO_1445 or TMO_c0281.
- H2O + ATP + L-glutamine zwitterion + N(2)-formyl-N(1)-(5-phospho-D-ribosyl)glycinamide(2-) <-> H(+) + 2-(Formamido)-N1-(5-prime-phosphoribosyl)acetamidine + ADP + L-glutamate + phosphate in the intracellular. 5'-Phosphoribosylformylglycinamide:L-glutamine amido-ligase (ADP-forming) (EC 6.3.5.3), encoded by TMO_2258 or TMO_2259 or TMO_2260.
- H(+) + ATP + 2-(Formamido)-N1-(5-prime-phosphoribosyl)acetamidine <-> H(+) + 5-amino-1-(5-phosphonato-D-ribosyl)imidazol-3-ium + ADP + phosphate in the intracellular. 2-(Formamido)-N1-(5-phosphoribosyl)acetamidine cyclo-ligase (ADP-forming) (EC 6.3.3.1), encoded by TMO_1840.
- 2 H(+) + 5-carboxylatoamino-1-(5-O-phosphonato-D-ribosyl)imidazole(3-) + ADP + phosphate <-> ATP + 5-amino-1-(5-phosphonato-D-ribosyl)imidazol-3-ium + bicarbonate in the intracellular. 5-amino-1-(5-phospho-D-ribosyl)imidazole:carbon-dioxide ligase (ADP-forming) (EC 6.3.4.18), encoded by TMO_0836.
- 2 H(+) + diphosphate(3-) + GMP(3-) + AMP <-> NH4(+) + 5'-xanthylate(2-) + ATP in the intracellular. Xanthosine-5'-phosphate:ammonia ligase (AMP-forming) (EC 6.3.4.1, 6.3.5.2), encoded by TMO_1445 or TMO_c0281.
- H(+) + adenine + H2O <-> NH4(+) + hypoxanthine in the intracellular. Adenine aminohydrolase (EC 3.5.4.2), encoded by TMO_0311.
- hypoxanthine + 5-phosphoribosyl diphosphate <-> diphosphate(3-) + IMP(2-) in the intracellular. IMP:diphosphate phospho-D-ribosyltransferase (EC 2.4.2.8), encoded by TMO_0129.
- H(+) + IMP(2-) + L-aspartate(1-) + GTP <-> 2 H(+) + GDP(2-) + N(6)-(1,2-dicarboxylatoethyl)-AMP(4-) + phosphate in the intracellular. IMP:L-aspartate ligase (GDP-forming) (EC 6.3.4.4), encoded by TMO_0921.
- AMP + fumarate(2-) <-> N(6)-(1,2-dicarboxylatoethyl)-AMP(4-) in the intracellular. N6-(1,2-dicarboxyethyl)AMP AMP-lyase (fumarate-forming) (EC 4.3.2.2), encoded by TMO_2252.
- H(+) + GMP(3-) + ATP <-> GDP(2-) + ADP in the intracellular. ATP:GMP phosphotransferase (EC 2.7.4.8), encoded by TMO_1854.
- A 3'-phosphopolynucleotide + phosphate <-> GDP(2-) + A 3'-phosphopolynucleotide in the intracellular. polyribonucleotide:phosphate guanylyltransferase (EC 2.7.7.8), encoded by TMO_3546.
- A 3'-phosphopolynucleotide + phosphate <-> A 3'-phosphopolynucleotide + ADP in the intracellular. polyribonucleotide:phosphate adenylyltransferase (EC 2.7.7.8), encoded by TMO_3546.
- ATP + A 3'-phosphopolynucleotide <-> diphosphate(3-) + A 3'-phosphopolynucleotide in the intracellular. ATP:polynucleotide adenylyltransferase (EC 2.7.7.19, 2.7.7.48, 2.7.7.6), encoded by TMO_1590 or TMO_2608 or TMO_2638 or TMO_2639.
- A 3'-phosphopolynucleotide + GTP <-> diphosphate(3-) + A 3'-phosphopolynucleotide in the intracellular. GTP:RNA guanylyltransferase (DNA-directed) (EC 2.7.7.48, 2.7.7.6), encoded by TMO_1590 or TMO_2608 or TMO_2638 or TMO_2639.
- diphosphate(3-) + DNA <-> dATP + DNA in the intracellular. Deoxyadenosine 5'-triphosphate:DNA deoxynucleotidyltransferase (DNA-directed) (EC 2.7.7.7), encoded by TMO_0002 or TMO_0814 or TMO_1678 or TMO_1783 or TMO_1845 or TMO_2686 or TMO_3211 or TMO_3400 or TMO_3420 or TMO_b0306.
- ATP + dADP <-> dATP + ADP in the intracellular. ATP:dADP phosphotransferase (EC 2.7.4.6), encoded by TMO_1842 or TMO_1896.
- pyruvate + dATP <-> H(+) + dADP + phosphoenolpyruvate in the intracellular. dATP:pyruvate 2-O-phosphotransferase (EC 2.7.1.40), encoded by TMO_1896 or TMO_1842.
- thioredoxin + ADP <-> thioredoxin disulfide + H2O + dADP in the intracellular. 2'-Deoxyadenosine 5'-diphosphate:oxidized-thioredoxin 2'-oxidoreductase (EC 1.17.4.1), encoded by TMO_2409 or TMO_2410 or TMO_c0471 or TMO_c0741.
- dADP + ADP <-> ATP + dAMP in the intracellular. ATP:dAMP phosphotransferase (EC 2.7.4.11, 2.7.4.3), encoded by TMO_2611.
- H2O + dAMP <-> 2'-deoxyadenosine + phosphate in the intracellular. 2'-Deoxyadenosine 5'-monophosphate phosphohydrolase (EC 3.1.3.5), encoded by TMO_0640 or TMO_1540.
- H(+) + dAMP + ADP <-> ATP + 2'-deoxyadenosine in the intracellular. ATP:deoxyadenosine 5'-phosphotransferase (EC 2.7.1.74, 2.7.1.76), encoded by TMO_0640 or TMO_1540.
- pyruvate + dGTP(3-) <-> H(+) + dGDP + phosphoenolpyruvate in the intracellular. dGTP:pyruvate 2-O-phosphotransferase (EC 2.7.1.40), encoded by TMO_1896 or TMO_1842.
- H(+) + ATP + dGDP <-> dGTP(3-) + ADP in the intracellular. ATP:dGDP phosphotransferase (EC 2.7.4.6), encoded by TMO_1842 or TMO_1896.
- diphosphate(3-) + DNA <-> dGTP(3-) + DNA in the intracellular. Deoxyguanosine 5'-triphosphate:DNA deoxynucleotidyltransferase (DNA-directed) (EC 2.7.7.7), encoded by TMO_0002 or TMO_0814 or TMO_1678 or TMO_1783 or TMO_1845 or TMO_2686 or TMO_3211 or TMO_3400 or TMO_3420 or TMO_b0306.
- adenine + 5-phosphoribosyl diphosphate <-> diphosphate(3-) + AMP in the intracellular. AMP:diphosphate phospho-D-ribosyltransferase (EC 2.4.2.7, 2.4.2.8), encoded by TMO_0990.
- 9H-xanthine + 5-phosphoribosyl diphosphate <-> diphosphate(3-) + 5'-xanthylate(2-) in the intracellular. XMP:pyrophosphate phosphoribosyltransferase (EC 2.4.2.22, 2.4.2.8), encoded by TMO_0129.
- guanine + 5-phosphoribosyl diphosphate <-> diphosphate(3-) + GMP(3-) in the intracellular. GMP:diphosphate 5-phospho-alpha-D-ribosyltransferase (EC 2.4.2.22, 2.4.2.7, 2.4.2.8), encoded by TMO_0129 or TMO_0990.
- guanosine + phosphate <-> GMP(3-) + H2O in the intracellular. Guanosine 5'-monophosphate phosphohydrolase (EC 3.1.3.1, 3.1.3.2, 3.1.3.25, 3.1.3.31, 3.1.3.5, 3.1.3.6, 3.6.1.11), encoded by TMO_0640 or TMO_1540.
- H2O + GTP <-> H(+) + diphosphate(3-) + GMP(3-) in the intracellular. GTP diphosphohydrolase (diphosphate-forming) (EC 3.5.4.25, 3.6.1.19, 3.6.1.55, 3.6.1.8, 3.6.1.9), encoded by TMO_1693 or TMO_3470.
- H(+) + ATP + sulfate <-> diphosphate(3-) + adenosine 5'-phosphosulfate in the intracellular. ATP:sulfate adenylyltransferase (EC 2.7.7.4), encoded by TMO_0686 or TMO_0687 or TMO_0688.
- H(+) + 3'-phosphoadenosine-5'-phosphosulfate + ADP <-> adenosine 5'-phosphosulfate + ATP in the intracellular. ATP:adenylylsulfate 3'-phosphotransferase (EC 2.7.1.25), encoded by TMO_0687 or TMO_0688 or TMO_2337.
- H2O + ITP(3-) <-> H(+) + diphosphate(3-) + IMP(2-) in the intracellular. Inosine 5'-triphosphate pyrophosphohydrolase (EC 3.6.1.-, 3.6.1.19, 3.6.1.8), encoded by TMO_1693 or TMO_3470.
- inosine + phosphate <-> IMP(2-) + H2O in the intracellular. Inosine 5'-monophosphate phosphohydrolase (EC 3.1.3.1, 3.1.3.31, 3.1.3.5), encoded by TMO_0640 or TMO_1540.
- H(+) + NADH(2-) + 5'-xanthylate(2-) <-> IMP(2-) + H2O + NAD(+) in the intracellular. IMP:NAD+ oxidoreductase (EC 1.1.1.205), encoded by TMO_1438.
- IMP(2-) + H2O <-> 5-formamido-1-(5-phospho-D-ribosyl)imidazole-4-carboxamide(2-) in the intracellular. IMP 1,2-hydrolase (decyclizing) (EC 2.1.2.3, 3.5.4.10), encoded by TMO_3120.
- 10-formyltetrahydrofolate(2-) + 5-amino-1-(5-phospho-D-ribosyl)imidazole-4-carboxamide(2-) <-> 5-formamido-1-(5-phospho-D-ribosyl)imidazole-4-carboxamide(2-) + (6S)-5,6,7,8-tetrahydrofolate in the intracellular. 10-Formyltetrahydrofolate:5'-phosphoribosyl-5-amino-4-imidazolecarboxamide formyltransferase (EC 2.1.2.3), encoded by TMO_3120 or TMO_1841.
- ATP + 5-amino-1-(5-phospho-D-ribosyl)imidazole-4-carboxamide(2-) + formate <-> 5-formamido-1-(5-phospho-D-ribosyl)imidazole-4-carboxamide(2-) + ADP + phosphate in the intracellular. 5-formaminoimidazole-4-carboxamide-1-beta-D-ribofuranosyl 5'-monophosphate synthetase (EC 6.3.4.-), encoded by TMO_3120.
- H(+) + N(2)-formyl-N(1)-(5-phospho-D-ribosyl)glycinamide(2-) + (6S)-5,6,7,8-tetrahydrofolate <-> 10-formyltetrahydrofolate(2-) + N(1)-(5-phospho-D-ribosyl)glycinamide(1-) in the intracellular. 10-Formyltetrahydrofolate:5'-phosphoribosylglycinamide formyltransferase (EC 2.1.2.2), encoded by TMO_1841 or TMO_3120.
- H(+) + N(1)-(5-phospho-D-ribosyl)glycinamide(1-) + ADP + phosphate <-> glycine + ATP + 5-phosphonato-D-ribosylaminium(1-) in the intracellular. 5-Phospho-D-ribosylamine:glycine ligase (ADP-forming) (EC 6.3.4.13), encoded by TMO_2874.
- hypoxanthine + D-ribose 5-phosphate <-> IMP(2-) + H2O in the intracellular. 5'-Inosinate phosphoribohydrolase (EC 3.2.2.12), encoded by TMO_0129.
- H2O + hypoxanthine + NAD(+) <-> H(+) + NADH(2-) + 9H-xanthine in the intracellular. hypoxanthine:NAD+ oxidoreductase (EC 1.1.1.204, 1.17.1.4), encoded by TMO_a0304 or TMO_a0305 or TMO_a0306.
- H(+) + NADH(2-) + 7,9-dihydro-1H-purine-2,6,8(3H)-trione <-> 9H-xanthine + H2O + NAD(+) in the intracellular. xanthine:NAD+ oxidoreductase (EC 1.1.1.204, 1.17.1.4), encoded by TMO_a0304 or TMO_a0305 or TMO_a0306.
- H2O + hypoxanthine + dioxygen <-> 9H-xanthine + hydrogen peroxide in the intracellular. Hypoxanthine:oxygen oxidoreductase (EC 1.17.1.4, 1.17.3.2, 1.2.3.11), encoded by TMO_a0304 or TMO_a0305 or TMO_a0306.
- hydrogen peroxide + 7,9-dihydro-1H-purine-2,6,8(3H)-trione <-> 9H-xanthine + H2O + dioxygen in the intracellular. Xanthine:oxygen oxidoreductase (EC 1.17.3.2), encoded by TMO_a0304 or TMO_a0305 or TMO_a0306.
- H(+) + diphosphate(3-) + 5'-xanthylate(2-) <-> XTP(3-) + H2O in the intracellular. XTP pyrophosphohydrolase (EC 3.6.1.-, 3.6.1.19), encoded by TMO_3470.
- H2O + ATP <-> H(+) + diphosphate(3-) + AMP in the intracellular. ATP diphosphohydrolase (diphosphate-forming) (EC 3.6.1.8, 6.5.1.1, 6.5.1.3), encoded by TMO_1693.
- dITP + H2O <-> H(+) + diphosphate(3-) + dIMP in the intracellular. 2'-Deoxyinosine-5'-triphosphate pyrophosphohydrolase (EC 3.6.1.-, 3.6.1.19), encoded by TMO_3470.
- 5-phosphoribosyl diphosphate + 5-amino-4-imidazolecarboxyamide <-> diphosphate(3-) + 5-amino-1-(5-phospho-D-ribosyl)imidazole-4-carboxamide(2-) in the intracellular. 1-(5'-Phosphoribosyl)-5-amino-4-imidazolecarboxamide:pyrophosphate phosphoribosyltransferase (EC 2.4.2.7), encoded by TMO_0990.
- (2S)-2-[5-amino-1-(5-O-phosphonato-beta-D-ribosyl)imidazole-4-carboxamido]succinate <-> 5-amino-1-(5-phospho-D-ribosyl)imidazole-4-carboxamide(2-) + fumarate(2-) in the intracellular. 1-(5'-Phosphoribosyl)-5-amino-4-(N-succinocarboxamide)-imidazole AMP-lyase (EC 4.3.2.2), encoded by TMO_2252.
- H2O + 5'-xanthylate(2-) <-> xanthosine + phosphate in the intracellular. Xanthosine 5'-phosphate phosphohydrolase (EC 3.1.3.5), encoded by TMO_0640 or TMO_1540.
- H(+) + GTP + ADP <-> ATP + GDP(2-) in the intracellular. ATP:GDP phosphotransferase (EC 2.7.4.6, 2.7.4.8), encoded by TMO_1842 or TMO_1896.
- 2 H(+) + urea + H2O <-> CO(2) + 2 NH4(+) in the intracellular. Urea amidohydrolase (EC 3.5.1.5), encoded by TMO_1728 or TMO_1730.
- 2 H(+) + H2O + (-)-ureidoglycolate <-> CO(2) + 2 NH4(+) + glyoxylate in the intracellular. (S)-ureidoglycolate amidohydrolase (decarboxylating) (EC 3.5.3.19), encoded by TMO_c0467.
- H(+) + AMP + 5-phosphoribosyl diphosphate <-> ATP + D-ribose 5-phosphate in the intracellular. ATP:D-ribose-5-phosphate diphosphotransferase (EC 2.7.6.1), encoded by TMO_0309.
- adenine + D-ribose 5-phosphate <-> AMP + H2O in the intracellular. AMP phosphoribohydrolase (EC 3.2.2.4), encoded by TMO_c0408.
- H2O + ADP-D-ribose <-> 2 H(+) + AMP + D-ribose 5-phosphate in the intracellular. ADP-ribose ribophosphohydrolase (EC 3.6.1.-, 3.6.1.13, 3.6.1.21, 3.6.1.53), encoded by TMO_c0164.
- H(+) + (2S)-2-[5-amino-1-(5-O-phosphonato-beta-D-ribosyl)imidazole-4-carboxamido]succinate + ADP + phosphate <-> ATP + L-aspartate(1-) + 5-amino-1-(5-phosphonato-D-ribosyl)imidazole-4-carboxylate in the intracellular. 1-(5-Phosphoribosyl)-5-amino-4-carboxyimidazole:L-aspartate ligase (ADP-forming) (EC 6.3.2.6), encoded by TMO_2257.
- 5-amino-1-(5-phosphonato-D-ribosyl)imidazole-4-carboxylate <-> 5-carboxylatoamino-1-(5-O-phosphonato-D-ribosyl)imidazole(3-) in the intracellular. 5-carboxyamino-1-(5-phospho-D-ribosyl)imidazole carboxymutase (EC 5.4.99.18), encoded by TMO_0837.
- ATP + ADP <-> ATP + ADP in the intracellular. ATP:ADP phosphatransferase (EC 2.4.2.12, 2.7.4.6, 3.6.4.10), encoded by TMO_1842 or TMO_1896.
- AMP + ATP <-> 2 ADP in the intracellular. ATP:AMP phosphotransferase (EC 2.7.4.3), encoded by TMO_2611.
- H(+) + ATP + IDP <-> ITP(3-) + ADP in the intracellular. ATP:IDP phosphotransferase (EC 2.7.4.6), encoded by TMO_1842.
- H2O + allantoate <-> urea + (-)-ureidoglycolate in the intracellular. Allantoate amidinohydrolase (EC 3.5.3.4), encoded by TMO_c0466.
- 2 H(+) + guanosine 3',5'-bis(diphosphate) + phosphate <-> H(+) + guanosine 3'-diphosphate 5'-triphosphate + H2O in the intracellular. guanosine 3'-diphosphate 5'-triphosphate 5'-phosphohydrolase (EC 3.6.1.11, 3.6.1.40), encoded by TMO_1436 or TMO_3316.
- H(+) + AMP + guanosine 3'-diphosphate 5'-triphosphate <-> ATP + GTP in the intracellular. ATP:GTP 3'-diphosphotransferase (EC 2.7.6.5), encoded by TMO_1591.
- H2O + ATP <-> H(+) + ADP + phosphate in the intracellular. ATP phosphohydrolase (EC 3.6.3.6), encoded by TMO_1693.
- dIDP + ATP <-> dITP + ADP in the intracellular. ATP:dIDP phosphotransferase (EC 2.7.4.6), encoded by TMO_1842.
- H(+) + AMP + ADP <-> adenosine + ATP in the intracellular. ATP:adenosine 5'-phosphotransferase (EC 2.7.1.20, 2.7.1.74), encoded by TMO_0640 or TMO_1540.
- adenosine + phosphate <-> AMP + H2O in the intracellular. Adenosine 5'-monophosphate phosphohydrolase (EC 3.1.3.1, 3.1.3.2, 3.1.3.31, 3.1.3.5, 3.1.3.6, 3.6.1.11, 3.6.1.5, 3.6.1.9), encoded by TMO_0640 or TMO_1540.
- Allantoin <-> Allantoin in the intracellular. (S)(+)-Allantoin racemase (EC 5.1.99.3), encoded by TMO_a0409.